One subsystem of 618.3 (emmamglass/ProbioticsAndWomensHealth), a genome-scale metabolic model of Serratia odorifera: 9 reactions and 15 genes.
The model file names no subsystems; reactions are grouped by the subsystem or pathway that their identifiers have in BiGG, VMH, KEGG or MetaCyc, so a group may be only a fragment of its pathway.
Identifiers like cste:H3L98_00110 are KEGG genes, often of other species, which seem to stand in for this genome's matching genes.

reaction | equation | compartment | EC | gene rule | PMID
3-aminopropanal:NAD+ oxidoreductase | 3-Aminopropanal + H2O + NAD <-> beta-Alanine + NADH + 2 H+ | cytosol | 1.2.1.-, 1.2.1.19, 1.2.1.3 | cste:H3L98_00110 or sof:NCTC11214_00930 or gqu:AWC35_03900 or sld:T261_0279 | -
3-Aminopropanoate:2-oxoglutarate aminotransferase | 2-Oxoglutarate + beta-Alanine <-> L-Glutamate + 3-Oxopropanoate | cytosol | 2.6.1.19, 2.6.1.55 | serm:CLM71_20760 or sof:NCTC11214_04466 | -
3-Oxopropanoate:NAD+ oxidoreductase (decarboxylating, | NAD + CoA + 3-Oxopropanoate <-> NADH + CO2 + Acetyl-CoA | cytosol | 1.2.1.18, 1.2.1.27 | squ:E4343_17440 | -
3-Oxopropanoate:NADP+ oxidoreductase (decarboxylating, | NADP + CoA + 3-Oxopropanoate <-> NADPH + CO2 + Acetyl-CoA | cytosol | 1.2.1.18 | squ:E4343_17440 | -
Pantoate:Beta-Alanine Ligase (Amp-Forming) | ATP + beta-Alanine + Pantoate -> PPi + AMP + 2 H+ + PAN | cytosol | 6.3.2.1 | sof:NCTC11214_02631 | -
3-Hydroxypropionyl-CoA hydro-lyase | 3-Hydroxypropanoyl-CoA <-> H2O + Acrylyl-CoA | cytosol | 4.2.1.116, 4.2.1.17 | dex:HWD60_13890 or sof:NCTC11214_03297 or sof:NCTC11214_03719 or sof:NCTC11214_02057 | -
Propanoyl-Coa:(Acceptor) 2,3-Oxidoreductase | Acrylyl-CoA + FADH2 -> FAD + Propionyl-CoA | cytosol | 1.3.99.3 | src:M271_48980 | -
Malonyl-CoA Decarboxylase | H+ + Malonyl-CoA -> CO2 + Acetyl-CoA | cytosol | 4.1.1.9 | sme:SMa0151 | -
L-Aspartate 1-Carboxy-Lyase (Beta-Alanine-Forming) | L-Aspartate + H+ -> beta-Alanine + CO2 | cytosol | 4.1.1.11, 4.1.1.15 | sof:NCTC11214_02630 | -

Genes: src:M271_48980, cste:H3L98_00110, sof:NCTC11214_00930, gqu:AWC35_03900, sld:T261_0279, dex:HWD60_13890, sof:NCTC11214_03297, sof:NCTC11214_03719, sof:NCTC11214_02057, serm:CLM71_20760, sof:NCTC11214_04466, squ:E4343_17440, sme:SMa0151, sof:NCTC11214_02631, sof:NCTC11214_02630

Subsystem: beta-Alanine metabolism